Phenylalanine, tyrosine and tryptophan biosynthesis in Corynebacterium ulcerans FRC58
Subsystem of 1408268.58 (emmamglass/PATHGENN), a genome-scale metabolic model of Corynebacterium ulcerans FRC58. It holds 18 reactions and 25 genes.
The model file names no subsystems; reactions are grouped by the subsystem or pathway that their identifiers have in BiGG, VMH, KEGG or MetaCyc, so a group may be only a fragment of its pathway.
Identifiers like mgy:MGMSRv2__1238 are KEGG genes, often of other species, which seem to stand in for this genome's matching genes.

1. L-Arogenate hydro-lyase (decarboxylating), EC 4.2.1.51, 4.2.1.91
   Pretyrosine + H+ => H2O + CO2 + L-Phenylalanine  (cytosol)
   Genes: mgy:MGMSRv2__1238 or pcaf:DSC91_003331 or cun:Cul210932_2191 or cul:CULC22_02214 or cace:CACET_c30780

2. Shikimate 5-Dehydrogenase, EC 1.1.1.25, 1.1.1.282
   Shikimate + NADP <=> 3-Dehydroshikimate + NADPH + H+  (cytosol)
   Genes: ptp:RCA23_c30470 or cuq:Cul210931_0850 or cuq:Cul210931_1210

3. 3-DEHYDROQUINATE-DEHYDRATASE-RXN, EC 4.2.1.10
   5-Dehydroquinate <=> H2O + 3-Dehydroshikimate  (cytosol)
   Genes: cue:CULC0102_1369

4. Dahpsyn-Rxn.N, EC 2.5.1.54, 4.1.2.15
   H2O + Phosphoenolpyruvate + D-Erythrose4-phosphate => DAHP + Phosphate  (cytosol)
   Genes: cuc:CULC809_01515

5. 3-Dehydroquinate-Synthase-Rxn.D, EC 4.2.3.4
   DAHP => Phosphate + 5-Dehydroquinate  (cytosol)
   Genes: cue:CULC0102_1370

6. ATP:shikimate 3-phosphotransferase, EC 2.7.1.71
   ATP + Shikimate <=> ADP + H+ + 3-phosphoshikimate  (cytosol)
   Genes: cuq:Cul210931_1207

7. 3-Phosphoshikimate 1-Carboxyvinyltransferase, EC 2.5.1.19
   3-phosphoshikimate + Phosphoenolpyruvate => Phosphate + 5-O--1-Carboxyvinyl-3-phosphoshikimate  (cytosol)
   Genes: cuz:Cul05146_0622

8. Chorismate Synthase, EC 4.2.3.5
   5-O--1-Carboxyvinyl-3-phosphoshikimate => Phosphate + Chorismate  (cytosol)
   Genes: cuq:Cul210931_1208 or brv:CFK39_00005

9. Chorismate Mutase, EC 5.4.99.5
   Chorismate => Prephenate  (cytosol)
   Genes: cul:CULC22_00696

10. Prephenate Dehydratase, EC 4.2.1.51, 4.2.1.91
   H+ + Prephenate => H2O + CO2 + Phenylpyruvate  (cytosol)
   Genes: mgy:MGMSRv2__1238 or pcaf:DSC91_003331 or cun:Cul210932_2191 or cul:CULC22_02214 or cace:CACET_c30780

11. Prephenate Dehydrogenase, EC 1.3.1.12
   NAD + Prephenate => NADH + CO2 + p-hydroxyphenylpyruvate  (cytosol)
   Genes: cue:CULC0102_0221

12. ANS, EC 4.1.3.27
   L-Glutamine + Chorismate => Anthranilate + Pyruvate + L-Glutamate + H+  (cytosol)
   Genes: cuq:Cul210931_2267 or cuq:Cul210931_2266

13. ANPRT, EC 2.4.2.18
   Anthranilate + PRPP => PPi + H+ + N-5-phosphoribosyl-anthranilate  (cytosol)
   Genes: cul:CULC22_02329 or daa:AKL17_1428

14. Pra Isomerase, EC 5.3.1.24
   N-5-phosphoribosyl-anthranilate <=> 1-(2-carboxyphenylamino)-1-deoxyribulose 5-phosphate  (cytosol)
   Genes: cuq:Cul210931_2269

15. 1-(2-Carboxyphenylamino)-1-deoxy-D-ribulose-5-phosphate, EC 4.1.1.48
   1-(2-carboxyphenylamino)-1-deoxyribulose 5-phosphate + H+ => Indoleglycerol phosphate + H2O + CO2  (cytosol)
   Genes: cuq:Cul210931_2269 or cuc:CULC809_01454

16. (1S,2R)-1-C-(Indol-3-Yl)Glycerol 3-Phosphate D-Glyceraldehyde-3-Phosphate-Lyase, EC 4.1.2.8, 4.2.1.20
   Indoleglycerol phosphate <=> indol + Glyceraldehyde3-phosphate  (cytosol)
   Genes: cuq:Cul210931_2272 or cuq:Cul210931_2271

17. L-Serine hydro-lyase (adding indoleglycerol-phosphate), EC 4.2.1.122, 4.2.1.20
   L-Serine + indol => L-Tryptophan + H2O  (cytosol)
   Genes: cuq:Cul210931_2272 or cuq:Cul210931_2271

18. Chorismate Pyruvate-Lyase (Amino-Accepting; Anthranilate-Forming), EC 4.1.3.27
   NH3 + Chorismate => H2O + Pyruvate + H+ + Anthranilate  (cytosol)
   Genes: cuq:Cul210931_2267 or cuq:Cul210931_2266

Genes: cul:CULC22_00696, cuq:Cul210931_1208, brv:CFK39_00005, mgy:MGMSRv2__1238, pcaf:DSC91_003331, cun:Cul210932_2191, cul:CULC22_02214, cace:CACET_c30780, cuq:Cul210931_2267, cuq:Cul210931_2266, cuz:Cul05146_0622, ptp:RCA23_c30470, cuq:Cul210931_0850, cuq:Cul210931_1210, cuq:Cul210931_2269, cuc:CULC809_01454, cue:CULC0102_1369, cuc:CULC809_01515, cul:CULC22_02329, daa:AKL17_1428, cue:CULC0102_0221, cuq:Cul210931_1207, cuq:Cul210931_2272, cuq:Cul210931_2271, cue:CULC0102_1370